Valine, leucine and isoleucine degradation - Clostridium acetobutylicum DSM 1731
KEGG pathway cae00280
Organism: Clostridium acetobutylicum DSM 1731 (Prokaryotes > Bacteria > Clostridia > Clostridium)
Projected from a reference pathway through KEGG orthologs, so not all of it need apply to this organism.
Class: Metabolism > Amino acid metabolism

Reactions
L-Leucine <=> 4-Methyl-2-oxopentanoate. L-Leucine + 2-Oxoglutarate <=> 4-Methyl-2-oxopentanoate + L-Glutamate (R01090, EC 2.6.1.42). Catalysed by branched-chain amino acid aminotransferase: ilvE (SMB_G1504), SMB_G2259.
(S)-2-Methylbutanoyl-CoA => 2-Methylbut-2-enoyl-CoA. (S)-2-Methylbutanoyl-CoA + Acceptor <=> 2-Methylbut-2-enoyl-CoA + Reduced acceptor (R03172, EC 1.3.8.1). Catalysed by butyryl-CoA dehydrogenase: bcd (SMB_G2746).
Acetyl-CoA <=> Acetoacetyl-CoA. 2 Acetyl-CoA <=> CoA + Acetoacetyl-CoA (R00238, EC 2.3.1.9). Catalysed by acetyl-CoA C-acetyltransferase: SMB_G2909, thil (SMB_P077).
2-Methylpropanoyl-CoA => 2-Methylprop-2-enoyl-CoA. 2-Methylpropanoyl-CoA + Acceptor <=> 2-Methylprop-2-enoyl-CoA + Reduced acceptor (R02661, EC 1.3.8.1). Catalysed by butyryl-CoA dehydrogenase: bcd.
L-Valine <=> 3-Methyl-2-oxobutanoic acid. L-Valine + 2-Oxoglutarate <=> 3-Methyl-2-oxobutanoic acid + L-Glutamate (R01214, EC 2.6.1.42). Catalysed by branched-chain amino acid aminotransferase: ilvE, SMB_G2259.
L-Isoleucine <=> (S)-3-Methyl-2-oxopentanoic acid. L-Isoleucine + 2-Oxoglutarate <=> (S)-3-Methyl-2-oxopentanoic acid + L-Glutamate (R02199, EC 2.6.1.42). Catalysed by branched-chain amino acid aminotransferase: ilvE, SMB_G2259.
L-3-Aminoisobutanoate <=> (S)-Methylmalonate semialdehyde. L-3-Aminoisobutanoate + 2-Oxoglutarate <=> (S)-Methylmalonate semialdehyde + L-Glutamate (R04188, EC 2.6.1.22). Catalysed by 4-aminobutyrate aminotransferase / (S)-3-amino-2-methylpropionate transaminase / 5-aminovalerate transaminase: gabT (SMB_G0376), gabT (SMB_G1452).
